Propanoate metabolism in Pseudomonas aeruginosa PAO1
Subsystem of genome-scale metabolic model for Pseudomonas aeruginosa PAO1 (medeirosfilho1/Integration-paeruginosa), a genome-scale metabolic model of Pseudomonas aeruginosa PAO1. It holds 7 reactions and 8 genes.

- Pyruvate + Succinate ⇌ Methylisocitrate in the cytosol. (2S,3R)-3-Hydroxybutane-1,2,3-tricarboxylate pyruvate-lyase (EC 4.1.3.30), encoded by prpB. PROTEIN_ASSOCIATION: PrpB
PROTEIN_CLASS: 4.1.3.30
SOURCE: Opt208964
DGR: 4.98
DGR_ERROR: 0.45
KEGG: R00409
METACYC: METHYLISOCITRATE-LYASE-RXN.c
BIGG: MCITL2|MCL|MICITL
IMO1056: null
KEGG_PATHWAY: Propanoate metabolism
METACYC_PATHWAY: CARBOXYLATES-DEG|Degradation|Methyl-Citrate-Cycle|PWY-5747|PWY0-42|Propionate-Degradation
MODELSEED_PATHWAY: Scenario:Methylcitrate cycle/PropanoylCoA to Succinate;Scenario:Methylcitrate cycle/Propanoate to PropanoylCoA
REFERENCES: null
- ATP + CoA + Propionate → ADP + Phosphate + Propionyl-CoA in the cytosol. Propanoate:CoA ligase (ADP-forming) (EC 6.2.1.13), encoded by (acsA and PA3568) or (PA3568 and acsB). PROTEIN_ASSOCIATION: PA3568 and (AcsB or AcsA)
PROTEIN_CLASS: 6.2.1.13
SOURCE: Opt208964
DGR: -1.06
DGR_ERROR: 1.21
KEGG: R00920
METACYC: PROPANOATECOA-LIGASE-RXN.c
BIGG: ACCOAL|ACCOAL2r
IMO1056: null
KEGG_PATHWAY: Propanoate metabolism
METACYC_PATHWAY: null
MODELSEED_PATHWAY: null
REFERENCES: null
- H2O + Oxaloacetate + Propionyl-CoA → CoA + H+ + 2-Methylcitrate in the cytosol. 2-Methylcitrate oxaloacetate-lyase (EC 2.3.3.5, 4.1.3.31), encoded by prpC. PROTEIN_ASSOCIATION: PrpC
PROTEIN_CLASS: 2.3.3.5
SOURCE: Opt208964
DGR: 10.74
DGR_ERROR: 1.31
KEGG: R00931
METACYC: null
BIGG: MCITS
IMO1056: null
KEGG_PATHWAY: Propanoate metabolism
METACYC_PATHWAY: null
MODELSEED_PATHWAY: Scenario:Methylcitrate cycle/PropanoylCoA to Succinate;Scenario:Methylcitrate cycle/Propanoate to PropanoylCoA
REFERENCES: null
- 2-Methylcitrate → H2O + cis-2-Methylaconitate in the cytosol. 2-Hydroxybutane-1,2,3-tricarboxylate hydro-lyase (EC 4.2.1.79), encoded by prpD. PROTEIN_ASSOCIATION: PrpD
PROTEIN_CLASS: 4.2.1.79
SOURCE: Opt208964
DGR: 0.91
DGR_ERROR: 1.11
KEGG: R04424
METACYC: null
BIGG: MCITD
IMO1056: null
KEGG_PATHWAY: Propanoate metabolism
METACYC_PATHWAY: null
MODELSEED_PATHWAY: Scenario:Methylcitrate cycle/PropanoylCoA to Succinate;Scenario:Methylcitrate cycle/Propanoate to PropanoylCoA
REFERENCES: null
- ATP + H+ + Propionate → PPi + Propionyladenylate in the cytosol. Propanoate:CoA ligase (AMP-forming) (EC 6.2.1.1, 6.2.1.17), encoded by (acsA) or (PA2555) or (PA3568) or (acsB). PROTEIN_ASSOCIATION: AcsA or PA2555 or PA3568 or AcsB
PROTEIN_CLASS: 6.2.1.17
SOURCE: Opt208964
DGR: -11.13
DGR_ERROR: 0.69
KEGG: R01354
METACYC: null
BIGG: null
IMO1056: null
KEGG_PATHWAY: Propanoate metabolism
METACYC_PATHWAY: null
MODELSEED_PATHWAY: Scenario:Methylcitrate cycle/PropanoylCoA to Succinate;Scenario:Methylcitrate cycle/Propanoate to PropanoylCoA
REFERENCES: null
- CoA + Propionyladenylate → AMP + Propionyl-CoA in the cytosol. Propinol adenylate:CoA ligase (AMP-forming) (EC 6.2.1.1, 6.2.1.17), encoded by (acsA) or (PA2555) or (PA3568) or (acsB). PROTEIN_ASSOCIATION: AcsA or PA2555 or PA3568 or AcsB
PROTEIN_CLASS: 6.2.1.17
SOURCE: Opt208964
DGR: -10.42
DGR_ERROR: 1.19
KEGG: R00926
METACYC: null
BIGG: null
IMO1056: null
KEGG_PATHWAY: Propanoate metabolism
METACYC_PATHWAY: null
MODELSEED_PATHWAY: Scenario:Methylcitrate cycle/PropanoylCoA to Succinate;Scenario:Methylcitrate cycle/Propanoate to PropanoylCoA
REFERENCES: null
- NAD + 2-Hydroxybutyrate ⇌ NADH + H+ + 2-Oxobutyrate in the cytosol. 2-Hydroxybutyrate:NAD+ oxidoreductase (EC 1.1.1.27), encoded by null. PROTEIN_ASSOCIATION: null
PROTEIN_CLASS: 1.1.1.27
SOURCE: Curation
DGR: 6.22
DGR_ERROR: 1.1
KEGG: R01000
METACYC: null
BIGG: LDH2
IMO1056: null
KEGG_PATHWAY: Propanoate metabolism
METACYC_PATHWAY: null
MODELSEED_PATHWAY: null
REFERENCES: null

Genes: prpB, acsA, PA3568, acsB, PA2555, prpC, prpD, null